One subsystem of AGORA2 Escherichia coli KTE100, a genome-scale metabolic model of Escherichia coli KTE100, version 2.01: 13 reactions and 14 genes.

1. adenylsuccinate lyase, EC 4.3.2.2
   N6-(1,2-Dicarboxyethyl)-AMP <=> AMP + Fumarate  (cytosol)
   Genes: (A1WK_RS15080 or WP_001549160.1) or (A1WK_RS15080 or WP_001549160.1)
   Rhea 16856; KEGG R01083; MetaNetX MNXR95493

2. adenylosuccinate lyase, EC 4.3.2.2
   (S)-2-[5-Amino-1-(5-phospho-D-ribosyl)imidazole-4-carboxamido]succinate <=> 5-Amino-1-(5-Phospho-D-ribosyl)imidazole-4-carboxamide + Fumarate  (cytosol)
   Genes: (A1WK_RS15080 or WP_001549160.1) or (WP_001549160.1 or A1WK_RS15080)
   MetaNetX MNXR95494

3. Phosphoribosylaminoimidazolecarboxamide Formyltransferase, EC 2.1.2.3
   10-Formyltetrahydrofolate + 5-Amino-1-(5-Phospho-D-ribosyl)imidazole-4-carboxamide <=> 5-Formamido-1-(5-phospho-D-ribosyl)imidazole-4-carboxamide + 5,6,7,8-Tetrahydrofolate  (cytosol)
   Genes: 1182699.3.200_12.peg
   Rhea 22195; KEGG R04560; MetaNetX MNXR95639

4. IMP Cyclohydrolase, EC 2.1.2.3, 3.5.4.10
   H2O + IMP <=> 5-Formamido-1-(5-phospho-D-ribosyl)imidazole-4-carboxamide  (cytosol)
   Genes: 1182699.3.200_12.peg
   Rhea 18448; KEGG R01127; MetaNetX MNXR100783

5. Glutamine Phosphoribosyldiphosphate Amidotransferase, EC 2.4.2.14
   L-glutamine + H2O + 5-Phospho-alpha-D-ribose 1-diphosphate => L-glutamate + Diphosphate + 5-Phospho-beta-D-ribosylamine  (cytosol)
   Genes: 1182699.3.3358.peg
   Rhea 14908; KEGG R01072; MetaNetX MNXR100287

6. phosphoribosylglycinamide synthetase, EC 6.3.4.13
   ATP + Glycine + 5-Phospho-beta-D-ribosylamine => ADP + N1-(5-Phospho-D-ribosyl)glycinamide + H+ + phosphate  (cytosol)
   Genes: 1182699.3.199.peg
   MetaNetX MNXR69784

7. phosphoribosylglycinamide formyltransferase, irreversible, EC 2.1.2.2
   10-Formyltetrahydrofolate + N1-(5-Phospho-D-ribosyl)glycinamide => N2-Formyl-N1-(5-phospho-D-ribosyl)glycinamide + H+ + 5,6,7,8-Tetrahydrofolate  (cytosol)
   Genes: 1182699.3.2774_4.peg or 1182699.3.3537_3.peg
   MetaNetX MNXR2551

8. Phosphoribosylformylglycinamidine Synthase, EC 6.3.5.3
   ATP + N2-Formyl-N1-(5-phospho-D-ribosyl)glycinamide + L-glutamine + H2O => ADP + 2-(Formamido)-N1-(5-phospho-D-ribosyl)acetamidine + L-glutamate + H+ + phosphate  (cytosol)
   Genes: 1182699.3.3597_5_6.peg or 1182699.3.3597_5_6.peg
   MetaNetX MNXR103165

9. phosphoribosylaminoimidazole synthase, EC 6.3.3.1
   ATP + 2-(Formamido)-N1-(5-phospho-D-ribosyl)acetamidine => ADP + 5-amino-1-(5-phospho-D-ribosyl)imidazole + 2 H+ + phosphate  (cytosol)
   Genes: 1182699.3.3536_8.peg
   MetaNetX MNXR103157

10. Phosphoribosylaminoimidazole carboxylase, EC 4.1.1.21
   5-amino-1-(5-phospho-D-ribosyl)imidazole + ATP + Bicarbonate => 5-amino-1-(5-phospho-D-ribosyl)imidazole-4-carboxylate + ADP + H+ + phosphate  (cytosol)
   Genes: 1182699.3.1290_9.peg
   MetaNetX MNXR79878

11. phosphoribosylaminoimidazolesuccinocarboxamide synthase, EC 6.3.2.6
   5-amino-1-(5-phospho-D-ribosyl)imidazole-4-carboxylate + L-aspartate + ATP => (S)-2-[5-Amino-1-(5-phospho-D-ribosyl)imidazole-4-carboxamido]succinate + ADP + H+ + phosphate  (cytosol)
   Genes: 1182699.3.3510_10.peg
   MetaNetX MNXR103158

12. GAR transformylase-T, EC 2.1.2.-
   ATP + Formate + N1-(5-Phospho-D-ribosyl)glycinamide => ADP + N2-Formyl-N1-(5-phospho-D-ribosyl)glycinamide + H+ + phosphate  (cytosol)
   Genes: WP_000173449.1 or A1WK_RS11345
   MetaNetX MNXR2552

13. Insosine Kinase, EC 2.7.1.73
   ATP + Inosine => ADP + H+ + IMP  (cytosol)
   Genes: A1WK_RS18335
   Rhea 21143; KEGG R01131; MetaNetX MNXR100845

Subsystem: Purine synthesis